One subsystem of Path2Models BMID000000140876, a genome-scale metabolic model of Amycolatopsis mediterranei S699: 45 reactions and 59 genes.
The model assigns no subsystems; reactions are grouped by the KEGG pathway of their KEGG reaction, so a group may be only a fragment of its pathway. Arrows are two-way because the pipeline did not curate directions.

reaction | equation | compartment | EC | gene rule | PMID
GDP-mannose 4,6-hydro-lyase (GDP-4-dehydro-6-deoxy-D-mannose-forming) | H2O + GDP-4-dehydro-6-deoxy-alpha-D-mannose(2-) <-> GDP-alpha-D-mannose | intracellular | 4.2.1.47 | gmd [RAM_00585] | -
GTP:alpha-D-mannose-1-phosphate guanylyltransferase | H(+) + GTP + alpha-D-mannose 1-phosphate(2-) <-> diphosphate(3-) + GDP-alpha-D-mannose | intracellular | 2.7.7.13 | manB [RAM_05170] | -
GDP-D-mannose:NAD+ 6-oxidoreductase | H2O + 2 NAD(+) + GDP-alpha-D-mannose <-> 3 H(+) + 2 NADH(2-) + GDP-D-mannuronate | intracellular | 1.1.1.132 | RAM_RS02785 [RAM_02805] | -
UDP-glucose:NAD+ 6-oxidoreductase | H2O + UDP-D-glucose(2-) + 2 NAD(+) <-> 3 H(+) + 2 NADH(2-) + UDP-alpha-D-glucuronate(3-) | intracellular | 1.1.1.22 | RAM_RS00530 [RAM_00530] or RAM_RS21445 [RAM_21740] | -
UDP-N-acetylmuramate:NADP+ oxidoreductase | H(+) + NADH(2-) + UDP-N-acetyl-3-O-(1-carboxylatovinyl)-alpha-D-glucosamine <-> UDP-N-acetyl-alpha-D-muramate + NAD(+) | intracellular | 1.1.1.158 | RAM_RS02305 [RAM_02315] | -
CDP-4-dehydro-3,6-dideoxy-D-glucose:NAD+ 3-oxydoreductase | H(+) + NADH(2-) + CDP-4-dehydro-6-deoxy-D-glucose(2-) <-> CDP-4-dehydro-3,6-dideoxy-D-glucose(2-) + H2O + NAD(+) | intracellular | 1.17.1.1 | rfbH [RAM_03260] or rfbH [RAM_27630] | -
CDP-4-dehydro-3,6-dideoxy-D-glucose:NADP+ 3-oxydoreductase | H(+) + CDP-4-dehydro-6-deoxy-D-glucose(2-) + NADPH <-> CDP-4-dehydro-3,6-dideoxy-D-glucose(2-) + H2O + NADP(+) | intracellular | 1.17.1.1 | rfbH [RAM_03260] or rfbH [RAM_27630] | -
UDP-N-acetylmuramate:NADP+ oxidoreductase | H(+) + UDP-N-acetyl-3-O-(1-carboxylatovinyl)-alpha-D-glucosamine + NADPH <-> NADP(+) + UDP-N-acetyl-alpha-D-muramate | intracellular | 1.1.1.158 | RAM_RS02305 [RAM_02315] | -
GDP:D-mannose-1-phosphate guanylyltransferase | H(+) + GDP-alpha-D-mannose + phosphate <-> H(+) + GDP(2-) + alpha-D-mannose 1-phosphate(2-) | intracellular | 2.7.7.22 | manB [RAM_05170] | -
D-mannose 6-phosphate 1,6-phosphomutase | alpha-D-mannose 1-phosphate(2-) <-> D-mannopyranose 6-phosphate(2-) | intracellular | 5.4.2.8 | RAM_RS04595 [RAM_04620] or RAM_RS40365 [RAM_41180] | -
Protein-N(pai)-phosphohistidine:sugar N(pai)-phosphotransferase | 2 H(+) + D-mannopyranose 6-phosphate(2-) + Protein histidine <-> D-mannopyranose + Protein N(pi)-phospho-L-histidine | intracellular | 2.7.1.69 | RAM_RS06905 [RAM_06940] or RAM_RS06915 [RAM_06950] | -
Protein-N(pai)-phosphohistidine:sugar N(pai)-phosphotransferase | 2 H(+) + alpha-D-glucose 6-phosphate(2-) + Protein histidine <-> D-glucopyranose + Protein N(pi)-phospho-L-histidine | intracellular | 2.7.1.69 | RAM_RS13750 [RAM_13870] | -
Protein-N(pai)-phosphohistidine:sugar N(pai)-phosphotransferase | 2 H(+) + N-acetyl-beta-muramate 6-phosphate + Protein histidine <-> N-acetylmuramate + Protein N(pi)-phospho-L-histidine | intracellular | 2.7.1.69 | RAM_RS13750 [RAM_13870] | -
Protein-N(pai)-phosphohistidine:sugar N(pai)-phosphotransferase | 2 H(+) + N-acetyl-D-glucosamine 6-phosphate + Protein histidine <-> N-acetyl-D-glucosamine + Protein N(pi)-phospho-L-histidine | intracellular | 2.7.1.69 | RAM_RS13745 [RAM_13865] | -
chitobiose N-acetylglucosaminohydrolase | N,N'-diacetylchitobiose + H2O <-> 2 N-acetyl-D-glucosamine | intracellular | 3.2.1.52 | RAM_RS16680 [RAM_16855] or RAM_RS21925 [RAM_22230] or RAM_RS25420 [RAM_25800] or RAM_RS30535 [RAM_31120] or RAM_RS33560 [RAM_34245] or RAM_RS40930 [RAM_41745] or RAM_RS41615 [RAM_42445] or RAM_RS44355 [RAM_45195] | -
D-Mannitol:NAD+ 2-oxidoreductase | H2O + chitin <-> N-acetyl-D-glucosamine + chitin | intracellular | 3.2.1.14 | RAM_RS01405 [RAM_01400] or RAM_RS08170 [RAM_08220] or RAM_RS25325 [RAM_25705] or RAM_RS35545 [RAM_36275] | -
[1,4-(N-Acetyl-beta-D-glucosaminyl)]n glycanohydrolase | H2O + chitin <-> N-acetyl-D-glucosaminide + chitin | intracellular | 3.2.1.14 | RAM_RS01405 [RAM_01400] or RAM_RS08170 [RAM_08220] or RAM_RS25325 [RAM_25705] or RAM_RS35545 [RAM_36275] | -
ATP:D-mannose 6-phosphotransferase | H(+) + D-mannopyranose 6-phosphate(2-) + ADP <-> D-mannopyranose + ATP | intracellular | 2.7.1.1, 2.7.1.7 | RAM_RS06905 [RAM_06940] or RAM_RS06915 [RAM_06950] | -
D-mannose-6-phosphate aldose-ketose-isomerase | beta-D-fructofuranose 6-phosphate(2-) <-> D-mannopyranose 6-phosphate(2-) | intracellular | 5.3.1.8 | RAM_RS08050 [RAM_08095] or manA [RAM_41165] | -
UTP:alpha-D-glucose-1-phosphate uridylyltransferase | H(+) + diphosphate(3-) + UDP-D-glucose(2-) <-> H(+) + UTP (3-) + alpha-D-glucose 1-phosphate(2-) | intracellular | 2.7.7.9 | RAM_RS41855 [RAM_42685] | -
UDP-glucose:alpha-D-galactose-1-phosphate uridylyltransferase | alpha-D-galactose 1-phosphate(2-) + UDP-D-glucose(2-) <-> alpha-D-glucose 1-phosphate(2-) + UDP-alpha-D-galactose | intracellular | 2.7.7.12 | galT [RAM_42780] | -
CTP:alpha-D-glucose-1-phosphate cytidylyltransferase | H(+) + diphosphate(3-) + CDP-D-glucose(2-) <-> H(+) + CTP(3-) + alpha-D-glucose 1-phosphate(2-) | intracellular | 2.7.7.33 | RAM_RS02890 [RAM_02910] | -
ATP:alpha-D-glucose-1-phosphate adenylyltransferase | H(+) + ATP + alpha-D-glucose 1-phosphate(2-) <-> diphosphate(3-) + ADP-D-glucose | intracellular | 2.7.7.27 | glgC [RAM_22730] | -
UTP:N-acetyl-alpha-D-glucosamine-1-phosphate uridylyltransferase | H(+) + diphosphate(3-) + UDP-N-acetyl-alpha-D-glucosamine(2-) <-> H(+) + UTP (3-) + N-acetyl-alpha-D-glucosamine 1-phosphate(2-) | intracellular | 2.7.7.23 | glmU [RAM_42290] | -
Acetyl-CoA:D-glucosamine-1-phosphate N-acetyltransferase | H(+) + CoA + N-acetyl-alpha-D-glucosamine 1-phosphate(2-) <-> acetyl-CoA(4-) + alpha-D-glucosamine 1-phosphate(1-) | intracellular | 2.3.1.157 | glmU [RAM_42290] | -
acetyl-CoA:D-glucosamine-6-phosphate N-acetyltransferase | H(+) + CoA + N-acetyl-D-glucosamine 6-phosphate <-> acetyl-CoA(4-) + 2-ammonio-2-deoxy-D-glucopyranose 6-phosphate(1-) | intracellular | 2.3.1.4 | nagA [RAM_46780] | -
L-glutamine:D-fructose-6-phosphate isomerase (deaminating) | L-glutamine zwitterion + beta-D-fructofuranose 6-phosphate(2-) <-> 2-ammonio-2-deoxy-D-glucopyranose 6-phosphate(1-) + L-glutamate | intracellular | 2.6.1.16 | glmS [RAM_03755] or glmS [RAM_38205] or RAM_RS43215 [RAM_44060] or RAM_RS29860 [RAM_30450] | -
N-Acetyl-D-glucosamine-6-phosphate amidohydrolase | H2O + N-acetyl-D-glucosamine 6-phosphate <-> acetate + 2-ammonio-2-deoxy-D-glucopyranose 6-phosphate(1-) | intracellular | 3.5.1.25 | nagA [RAM_46780] | -
D-Glucosamine 1-phosphate 1,6-phosphomutase | alpha-D-glucosamine 1-phosphate(1-) <-> 2-ammonio-2-deoxy-D-glucopyranose 6-phosphate(1-) | intracellular | 5.4.2.10, 5.4.2.2 | glmM [RAM_03715] | -
D-glucosamine-6-phosphate aminohydrolase (ketol isomerizing) | H2O + 2-ammonio-2-deoxy-D-glucopyranose 6-phosphate(1-) <-> NH4(+) + beta-D-fructofuranose 6-phosphate(2-) | intracellular | 3.5.99.6 | RAM_RS29860 [RAM_30450] or glmS [RAM_03755] or glmS [RAM_38205] or RAM_RS43215 [RAM_44060] | -
alpha-D-Glucose 6-phosphate ketol-isomerase | beta-D-fructofuranose 6-phosphate(2-) <-> alpha-D-glucose 6-phosphate(2-) | intracellular | 5.3.1.9 | RAM_RS14145 [RAM_14265] | -
ATP:alpha-D-glucose 6-phosphotransferase | H(+) + alpha-D-glucose 6-phosphate(2-) + ADP <-> ATP + alpha-D-glucose | intracellular | 2.7.1.1, 2.7.1.2 | RAM_RS12360 [RAM_12465] or RAM_RS17205 [RAM_17405] or RAM_RS35400 [RAM_36125] or ppgK [RAM_13220] | -
Polyphosphate:D-glucose 6-phosphotransferase | an oligophosphate + alpha-D-glucose <-> an oligophosphate + alpha-D-glucose 6-phosphate(2-) | intracellular | 2.7.1.63 | ppgK [RAM_13220] or RAM_RS12360 [RAM_12465] or RAM_RS17205 [RAM_17405] or RAM_RS35400 [RAM_36125] | -
ATP:D-fructose 6-phosphotransferase | H(+) + ADP + beta-D-fructofuranose 6-phosphate(2-) <-> beta-D-fructofuranose + ATP | intracellular | 2.7.1.1, 2.7.1.4 | RAM_RS42435 [RAM_43265] | -
UTP:alpha-D-galactose-1-phosphate uridylyltransferase | H(+) + diphosphate(3-) + UDP-alpha-D-galactose <-> H(+) + UTP (3-) + alpha-D-galactose 1-phosphate(2-) | intracellular | 2.7.7.10 | galT [RAM_42780] | -
ATP:D-galactose 1-phosphotransferase | H(+) + alpha-D-galactose 1-phosphate(2-) + ADP <-> ATP + D-galactopyranose | intracellular | 2.7.1.6 | galK [RAM_12285] | -
UDP-glucose 4-epimerase | UDP-D-glucose(2-) <-> UDP-alpha-D-galactose | intracellular | 5.1.3.2 | RAM_RS01010 [RAM_01020] or RAM_RS02390 [RAM_02405] or galE [RAM_12280] or RAM_RS24990 [RAM_25365] or RAM_RS27370 [RAM_27775] or RAM_RS27375 [RAM_27780] or RAM_RS41890 [RAM_42720] | -
UDP-N-acetyl-D-glucosamine 2-epimerase | H2O + UDP-N-acetyl-alpha-D-glucosamine(2-) <-> H(+) + UDP + N-acetyl-alpha-D-mannosamine | intracellular | 3.2.1.-, 3.2.1.183, 5.1.3.14 | wecB [RAM_03825] or wecB [RAM_38065] or RAM_RS44855 [RAM_45705] | -
UDP-6-sulfo-6-deoxyglucose sulfohydrolase | H2O + UDP-alpha-D-6-sulfoquinovose <-> UDP-D-glucose(2-) + HSO(3)(-) | intracellular | 3.13.1.1 | RAM_RS24975 [RAM_25350] | -
UDP-N-acetyl-D-glucosamine 2-epimerase | UDP-N-acetyl-alpha-D-glucosamine(2-) <-> UDP-N-acetyl-alpha-D-mannosamine | intracellular | 5.1.3.14 | wecB [RAM_03825] or wecB [RAM_38065] or RAM_RS44855 [RAM_45705] | -
Phosphoenolpyruvate:UDP-N-acetyl-D-glucosamine 1-carboxyvinyl-transferase | UDP-N-acetyl-alpha-D-glucosamine(2-) + phosphoenolpyruvate <-> UDP-N-acetyl-3-O-(1-carboxylatovinyl)-alpha-D-glucosamine + phosphate | intracellular | 2.5.1.7 | murA [RAM_39915] | -
N-acetylmuramate 6-phosphate hydro-lyase (N-acetyl-D-glucosamine 6-phosphate forming) | (R)-lactate + N-acetyl-D-glucosamine 6-phosphate <-> N-acetyl-beta-muramate 6-phosphate + H2O | intracellular | 4.2.1.126 | RAM_RS44375 [RAM_45215] | -
D-Mannitol:NAD+ 2-oxidoreductase | H2O + D-glucosaminide <-> D-glucosaminide + 2-ammonio-2-deoxy-D-glucopyranose | intracellular | 3.2.1.165 | RAM_RS30650 [RAM_31240] | -
Chitosan N-acetylglucosaminohydrolase | H2O + chitosan <-> D-glucosaminide + chitosan | intracellular | 3.2.1.132 | RAM_RS35145 [RAM_35860] | -
alpha-L-arabinan arabinofuranohydrolase | H2O + Arabinan <-> L-arabinopyranose + Arabinan | intracellular | 3.2.1.55 | arfA [RAM_38465] | -

Genes: RAM_RS13750, RAM_RS14145, RAM_RS12360, RAM_RS17205, RAM_RS35400, ppgK, RAM_RS41855, RAM_RS00530, RAM_RS21445, RAM_RS06905, RAM_RS06915, RAM_RS42435, RAM_RS08050, manA, RAM_RS04595, RAM_RS40365, gmd, manB, RAM_RS02785, RAM_RS01010, RAM_RS02390, galE, RAM_RS24990, RAM_RS27370, RAM_RS27375, RAM_RS41890, galT, galK, glmS, RAM_RS43215, RAM_RS29860, RAM_RS02890, glgC, glmU, wecB, RAM_RS44855, nagA, glmM, RAM_RS24975, murA, RAM_RS02305, RAM_RS44375, RAM_RS30650, RAM_RS16680, RAM_RS21925, RAM_RS25420, RAM_RS30535, RAM_RS33560, RAM_RS40930, RAM_RS41615, RAM_RS44355, RAM_RS01405, RAM_RS08170, RAM_RS25325, RAM_RS35545, RAM_RS35145, RAM_RS13745, arfA, rfbH

Subsystem: Amino sugar and nucleotide sugar metabolism